Cardiolipin Biosynthesis CL(12:0/i-16:0/17:0/22:0) (SMP0194162)

Organism: Homo sapiens
Category: Metabolite Pathway / Metabolic

Summary
Cardiolipin (CL) is an important component of the inner mitochondrial membrane where it constitutes about 20% of the total lipid composition. It is essential for the optimal function of numerous enzymes that are involved in mitochondrial energy metabolism (Wikipedia). Cardiolipin biosynthesis occurs mainly in the mitochondria, but there also exists an alternative synthesis route for CDP-diacylglycerol that takes place in the endoplasmic reticulum. This second route may supplement this pathway. All membrane-localized enzymes are coloured dark green in the image. First, dihydroxyacetone phosphate (or glycerone phosphate) from glycolysis is used by the cytosolic enzyme glycerol-3-phosphate dehydrogenase [NAD(+)] to synthesize sn-glycerol 3-phosphate. Second, the mitochondrial outer membrane enzyme glycerol-3-phosphate acyltransferase esterifies an acyl-group to the sn-1 position of sn-glycerol 3-phosphate to form 1-acyl-sn-glycerol 3-phosphate (lysophosphatidic acid or LPA). Third, the enzyme 1-acyl-sn-glycerol-3-phosphate acyltransferase converts LPA into phosphatidic acid (PA or 1,2-diacyl-sn-glycerol 3-phosphate) by esterifying an acyl-group to the sn-2 position of the glycerol backbone. PA is then transferred to the inner mitochondrial membrane to continue cardiolipin synthesis. Fourth, magnesium-dependent phosphatidate cytidylyltransferase catalyzes the conversion of PA into CDP-diacylglycerol. Fifth, CDP-diacylglycerol--glycerol-3-phosphate 3-phosphatidyltransferase synthesizes phosphatidylglycerophosphate (PGP). Sixth, phosphatidylglycerophosphatase and protein-tyrosine phosphatase dephosphorylates PGP to form phosphatidylglycerol (PG). Last, cardiolipin synthase catalyzes the synthesis of cardiolipin by transferring a phosphatidyl group from a second CDP-diacylglycerol to PG. It requires a divalent metal cation cofactor.

References
PMID 16678169, PMID 21173190, PMID 22409430, PMID 18238778, PMID 24549054, PMID 7772607, PMID 14702039, PMID 17974005